One subsystem of The Consensus Genome-Scale Metabolic Model of Yeast (hongzhonglu/digital_cell_course), a genome-scale metabolic model of Saccharomyces cerevisiae S288C: 8 reactions and 5 genes.

1. 2-Deoxy-D-glucose 6-phosphate phosphohydrolase, EC 3.1.3.68
   H2O + 2-deoxy-D-glucose 6-phosphate <=> phosphate + 2-deoxy-D-glucose  (cytoplasm)
   Genes: DOG2 [YHR043C] or DOG1 [YHR044C]
   Note: added after new annotation (PR #142)

2. Probable amidase (EC 3.5.1.4)
   ammonium + Acrylic acid <=> H2O + Acrylamide  (cytoplasm)
   Genes: AMD2 [YDR242W]
   Note: added after new annotation (PR #142)

3. beta-glucosidase (methyl-alpha-D-glucoside), EC 3.2.1.21
   H2O + methyl alpha-D-glucopyranoside <=> D-glucose + methanol  (cytoplasm)
   Note: added after the Biolog update (PR #149); seed:rxn09978;methyl alpha-D-glucopyranoside_C Source | MetaNetX ID curated (PR #220)

4. arabinose reductase (D-arabinose)
   D-arabinose + H+ + NADPH => NADP(+) + D-arabinitol  (cytoplasm)
   Note: added after the Biolog update (PR #149); D-arabinose_C Source

5. D-arabinose 1-dehydrogenase (NADP), EC 1.1.1.117
   D-arabinose + NADP(+) => D-arabinono-1,4-lactone + H+ + NADPH  (cytoplasm)
   Genes: ARA1 [YBR149W]

6. D-arabinono-1,4-lactone oxidase, EC 1.1.3.37
   D-arabinono-1,4-lactone + oxygen => dehydro-D-arabinono-1,4-lactone + H+ + hydrogen peroxide  (cytoplasm)
   Genes: ALO1 [YML086C]
   Evidence: PMID 10508108
   Note: model.S(601,283) curated (PR #222) | rxnDirection curated (PR #227)

7. Carboxylic ester hydrolases, EC 3.1.1.-, 3.1.1.2
   acetate + H+ + Hydroquinone => H2O + 4-hydroxyphenyl acetate  (cytoplasm)
   Note: metabolites observed in metabolomics data (PR #156)

8. 3-oxopropanoate carboxy-lyase, EC 4.1.1.-, 4.2.1.155
   H+ + 3-oxopropanoate => acetaldehyde + CO2  (cytoplasm)
   Note: metabolites observed in metabolomics data (PR #156)

Subsystem: Alternate carbon metabolism